Butanoate metabolism in Bifidobacterium catenulatum (metagenomic species pangenome msp_0910)
Subsystem of Gut microbiome atlas model msp_0910, a genome-scale metabolic model of Bifidobacterium catenulatum (metagenomic species pangenome msp_0910). It holds 8 reactions.
The model file names no subsystems; reactions are grouped by the subsystem or pathway that their identifiers have in BiGG, VMH, KEGG or MetaCyc, so a group may be only a fragment of its pathway.

- NAD + CoA + Butanal -> NADH + H+ + Butyryl-CoA in the cytosol. butyraldehyde:NAD+ oxidoreductase (CoA-acetylating) (EC 1.2.1.10, 1.2.1.57), no gene assigned.
- Phosphate + H+ + Butyryl-CoA <-> CoA + Butanoylphosphate in the cytosol. Butanoyl-CoA:orthophosphate butanoyltransferase (EC 2.3.1.19), no gene assigned.
- ADP + Butanoylphosphate -> ATP + H+ + Butyrate in the cytosol. ATP:butyrate 1-phosphotransferase (EC 2.7.2.7), no gene assigned.
- NADH + H+ + DTYL -> NAD + ACTN in the cytosol. Acetoin:NAD+ oxidoreductase (EC 1.1.1.5, 1.1.1.4), no gene assigned.
- NADH + H+ + ACTN -> NAD + (S,S)-2,3-Butanediol in the cytosol. (S,S)-Butane-2,3-diol:NAD+ oxidoreductase (EC 1.1.1.76), no gene assigned.
- NAD + BDOH <-> NADH + H+ + ACTN in the cytosol. (R,R)-Butane-2,3-diol:NAD+ oxidoreductase (EC 1.1.1.4), no gene assigned.
- H2O + Glutaconyl-1-CoA <-> 2-Hydroxyglutaryl-CoA in the cytosol. rxn02768 (EC 4.2.1.-), no gene assigned.
- Acetyl-CoA + 2-Hydroxyglutarate <-> Acetate + 2-Hydroxyglutaryl-CoA in the cytosol. (E)-Glutaconate CoA-transferase (EC 2.8.3.12), no gene assigned.